One subsystem of GCA_000020225.1 (dienerlab/2026_strain_course), a genome-scale metabolic model of an organism or community that the file does not name: 30 reactions and 9 genes.

reaction | equation | compartment | EC | gene rule | PMID
2-phospho-D-glycerate hydro-lyase (phosphoenolpyruvate-forming) | 2-Phospho-D-glycerate ⇌ H2O + Phosphoenolpyruvate | cytosol | 4.2.1.11 | CP001071_1_1186 or CP001071_1_847 | -
ATP:pyruvate 2-O-phosphotransferase | H+ + ADP + Phosphoenolpyruvate → Pyruvate + ATP | cytosol | 2.7.1.40 | CP001071_1_434 | -
GTP:pyruvate 2-O-phosphotransferase | H+ + Phosphoenolpyruvate + GDP → Pyruvate + GTP | cytosol | 2.7.1.40 | CP001071_1_434 | -
CTP:pyruvate 2-O-phosphotransferase | H+ + Phosphoenolpyruvate + CDP → Pyruvate + CTP | cytosol | 2.7.1.40 | CP001071_1_434 | -
UTP:pyruvate 2-O-phosphotransferase | H+ + UDP + Phosphoenolpyruvate → Pyruvate + UTP | cytosol | 2.7.1.40 | CP001071_1_434 | -
ITP:pyruvate 2-O-phosphotransferase | H+ + Phosphoenolpyruvate + IDP → Pyruvate + ITP | cytosol | 2.7.1.40 | CP001071_1_434 | -
dATP:pyruvate 2-O-phosphotransferase | H+ + Phosphoenolpyruvate + dADP → Pyruvate + dATP | cytosol | 2.7.1.40 | CP001071_1_434 | -
dGTP:pyruvate 2-O-phosphotransferase | H+ + Phosphoenolpyruvate + dGDP → Pyruvate + dGTP | cytosol | 2.7.1.40 | CP001071_1_434 | -
NTP:pyruvate O2-phosphotransferase | H+ + Phosphoenolpyruvate + NDP → Pyruvate + NTP | cytosol | 2.7.1.40 | CP001071_1_434 | -
D-glucose-6-phosphate aldose-ketose-isomerase | D-glucose-6-phosphate ⇌ D-fructose-6-phosphate | cytosol | 5.3.1.9 | CP001071_1_1985 | -
D-Fructose 6-phosphate:D-glyceraldehyde-3-phosphate glycolaldehyde transferase | D-fructose-6-phosphate + Glyceraldehyde3-phosphate ⇌ D-Xylulose5-phosphate + D-Erythrose4-phosphate | cytosol | 2.2.1.1 | CP001071_1_533 | -
D-Ribulose-5-phosphate 3-epimerase | D-Ribulose5-phosphate ⇌ D-Xylulose5-phosphate | cytosol | 5.1.3.1 | - | -
Sedoheptulose-7-phosphate:D-glyceraldehyde-3-phosphate glycolaldehyde transferase | Glyceraldehyde3-phosphate + Sedoheptulose7-phosphate ⇌ ribose-5-phosphate + D-Xylulose5-phosphate | cytosol | 2.2.1.1 | CP001071_1_533 | -
D-ribose-5-phosphate aldose-ketose-isomerase | ribose-5-phosphate ⇌ D-Ribulose5-phosphate | cytosol | 5.3.1.6 | - | -
D-ribose-5-phosphate aldose-ketose-isomerase | alpha-D-Ribose 5-phosphate ⇌ D-Ribulose5-phosphate | cytosol | 5.3.1.6 | - | -
sedoheptulose-7-phosphate:D-glyceraldehyde-3-phosphate glycolaldehydetransferase | ribose-5-phosphate + Aminofructose 6-phosphate ⇌ Sedoheptulose7-phosphate + Iminoerythrose 4-phosphate | cytosol | 2.2.1.1 | CP001071_1_533 | -
D-Sedoheptulose-7-phosphate:thiamin diphosphate glycolaldehydetransferase | TPP + Sedoheptulose7-phosphate ⇌ ribose-5-phosphate + 2-(1,2-Dihydroxyethyl)-TPP | cytosol | 2.2.1.1 | CP001071_1_533 | -
D-xylulose-5-phosphate:thiamin diphosphate glycolaldehydetransferase | TPP + D-Xylulose5-phosphate ⇌ Glyceraldehyde3-phosphate + 2-(1,2-Dihydroxyethyl)-TPP | cytosol | 2.2.1.1 | CP001071_1_533 | -
D-Glyceraldehyde-3-phosphate:NAD+ oxidoreductase(phosphorylating) | Phosphate + NAD + Glyceraldehyde3-phosphate ⇌ H+ + NADH + 1,3-Bisphospho-D-glycerate | cytosol | 1.2.1.12 | CP001071_1_1417 | -
ATP:3-phospho-D-glycerate 1-phosphotransferase | ATP + 3-Phosphoglycerate ⇌ ADP + 1,3-Bisphospho-D-glycerate | cytosol | 2.7.2.3 | CP001071_1_1418 | -
Sedoheptulose-7-phosphate:D-glyceraldehyde-3-phosphate glycolaldehyde transferase | Glyceraldehyde3-phosphate + Sedoheptulose7-phosphate ⇌ D-Xylulose5-phosphate + alpha-D-Ribose 5-phosphate | cytosol | 2.2.1.1 | CP001071_1_533 | -
beta-D-Fructose 6-phosphate:D-glyceraldehyde-3-phosphate glycolaldehyde transferase | Glyceraldehyde3-phosphate + 6-O-phosphonato-beta-D-fructofuranose ⇌ D-Xylulose5-phosphate + D-Erythrose4-phosphate | cytosol | 2.2.1.1 | CP001071_1_533 | -
sedoheptulose-7-phosphate:D-glyceraldehyde-3-phosphate glycolaldehydetransferase | Aminofructose 6-phosphate + alpha-D-Ribose 5-phosphate ⇌ Sedoheptulose7-phosphate + Iminoerythrose 4-phosphate | cytosol | 2.2.1.1 | CP001071_1_533 | -
D-Sedoheptulose-7-phosphate:thiamin diphosphate glycolaldehydetransferase | TPP + Sedoheptulose7-phosphate ⇌ 2-(1,2-Dihydroxyethyl)-TPP + alpha-D-Ribose 5-phosphate | cytosol | 2.2.1.1 | CP001071_1_533 | -
beta-D-Glucose 6-phosphate ketol-isomerase | beta-D-Glucose 6-phosphate ⇌ D-fructose-6-phosphate | cytosol | 5.3.1.9 | CP001071_1_1985 | -
2-Phospho-D-glycerate 2,3-phosphomutase | 2-Phospho-D-glycerate ⇌ 3-Phosphoglycerate | cytosol | 5.4.2.12 | CP001071_1_311 or CP001071_1_776 | -
alpha-D-Glucose 6-phosphate ketol-isomerase | D-glucose-6-phosphate ⇌ beta-D-Glucose 6-phosphate | cytosol | 5.3.1.9 | CP001071_1_1985 | -
3-Phospho-D-erythronate hydro-lyase | 3-Phospho-D-erythronate ⇌ H2O + Phosphoenol-4-deoxy-3-tetrulosonate | cytosol | 4.2.1.11 | CP001071_1_1186 or CP001071_1_847 | -
alpha-D-Glucose 6-phosphate ketol-isomerase | 6-O-phosphonato-alpha-D-glucopyranose ⇌ 6-O-phosphonato-beta-D-fructofuranose | cytosol | 5.3.1.9 | CP001071_1_1985 | -
Ribulose Phosphate 3 Epimerase | L-ribulose-5-phosphate ⇌ L-Xylulose 5-phosphate | cytosol | 5.1.3.1 | - | -

Subsystem: Bifidobacterium shunt